One subsystem of GCA_006742065.1 (dienerlab/2026_strain_course), a genome-scale metabolic model of an organism or community that the file does not name: 22 reactions and 1 gene.

reaction | equation | compartment | EC | gene rule | PMID
ATP:cytidine 5'-phosphotransferase | ATP + Cytidine -> H+ + ADP + CMP | cytosol | 2.7.1.48, 2.7.1.213 | AP019716_1_1304 | -
UTP:cytidine 5'-phosphotransferase | UTP + Cytidine -> H+ + UDP + CMP | cytosol | 2.7.1.48, 2.7.1.213 | AP019716_1_1304 | -
GTP:cytidine 5'-phosphotransferase | GTP + Cytidine -> H+ + GDP + CMP | cytosol | 2.7.1.48, 2.7.1.213 | AP019716_1_1304 | -
ITP:cytidine 5'-phosphotransferase | Cytidine + ITP -> H+ + CMP + IDP | cytosol | 2.7.1.48, 2.7.1.213 | AP019716_1_1304 | -
dATP:cytidine 5'-phosphotransferase | Cytidine + dATP -> H+ + CMP + dADP | cytosol | 2.7.1.48, 2.7.1.213 | AP019716_1_1304 | -
Cytidine aminohydrolase | H2O + H+ + Cytidine -> NH3 + Uridine | cytosol | 3.5.4.5 | - | -
ATP:uridine 5'-phosphotransferase | ATP + Uridine -> H+ + ADP + UMP | cytosol | 2.7.1.48, 2.7.1.213 | AP019716_1_1304 | -
UTP:uridine 5'-phosphotransferase | UTP + Uridine -> H+ + UDP + UMP | cytosol | 2.7.1.48, 2.7.1.213 | AP019716_1_1304 | -
GTP:uridine 5'-phosphotransferase | GTP + Uridine -> H+ + UMP + GDP | cytosol | 2.7.1.48, 2.7.1.213 | AP019716_1_1304 | -
ITP:uridine 5'-phosphotransferase | ITP + Uridine -> H+ + UMP + IDP | cytosol | 2.7.1.48, 2.7.1.213 | AP019716_1_1304 | -
dATP:uridine 5'-phosphotransferase | Uridine + dATP -> H+ + UMP + dADP | cytosol | 2.7.1.48, 2.7.1.213 | AP019716_1_1304 | -
dGTP:uridine 5'-phosphotransferase | Uridine + dGTP -> H+ + UMP + dGDP | cytosol | 2.7.1.48, 2.7.1.213 | AP019716_1_1304 | -
dTTP:uridine 5'-phosphotransferase | Uridine + TTP -> H+ + UMP + dTDP | cytosol | 2.7.1.48, 2.7.1.213 | AP019716_1_1304 | -
dCTP:uridine 5'-phosphotransferase | Uridine + dCTP -> H+ + UMP + dCDP | cytosol | 2.7.1.48, 2.7.1.213 | AP019716_1_1304 | -
dUTP:uridine 5'-phosphotransferase | Uridine + dUTP -> H+ + UMP + dUDP | cytosol | 2.7.1.48, 2.7.1.213 | AP019716_1_1304 | -
dGTP:cytidine 5'-phosphotransferase | Cytidine + dGTP -> H+ + CMP + dGDP | cytosol | 2.7.1.48, 2.7.1.213 | AP019716_1_1304 | -
dTTP:cytidine 5'-phosphotransferase | Cytidine + TTP -> H+ + CMP + dTDP | cytosol | 2.7.1.48, 2.7.1.213 | AP019716_1_1304 | -
dCTP:cytidine 5'-phosphotransferase | Cytidine + dCTP -> H+ + CMP + dCDP | cytosol | 2.7.1.48, 2.7.1.213 | AP019716_1_1304 | -
dUTP:cytidine 5'-phosphotransferase | Cytidine + dUTP -> H+ + CMP + dUDP | cytosol | 2.7.1.48, 2.7.1.213 | AP019716_1_1304 | -
Deoxycytidine aminohydrolase | H2O + H+ + Deoxycytidine -> NH3 + Deoxyuridine | cytosol | 3.5.4.5 | - | -
5'-deoxy-5-fluorocytidine aminohydrolase | H2O + H+ + 5'-Deoxy-5-fluorocytidine -> NH3 + Doxifluridine | cytosol | 3.5.4.5 | - | -
ATP:5-fluorouridine 5'-phosphotransferase | ATP + 5-Fluorouridine -> ADP + 5-Fluorouridine monophosphate | cytosol | 2.7.1.48, 2.7.1.213 | AP019716_1_1304 | -

Subsystem: pyrimidine ribonucleosides salvage I